Estrogen metabolism in Homo sapiens
Subsystem of model_modified (SysBioChalmers/EnzymeConstrained_humanModels), a genome-scale metabolic model of Homo sapiens. It holds 51 reactions and 21 genes.

1. Unspecific Monooxygenase (HMR_2029), EC 1.14.14.1
   2 H+ + O2 + testosterone → 19-hydroxytestosterone + H2O  (cytosol)
   Genes: CYP1B1 or CYP2U1 or CYP2S1 or CYP3A7-CYP3A51P

2. HMR_2030, EC 1.14.14.1
   19-hydroxytestosterone + 2 H+ + O2 → 19-oxo-testosterone + 2 H2O  (cytosol)
   Genes: CYP1B1 or CYP2U1 or CYP2S1 or CYP3A7-CYP3A51P

3. HMR_2031, EC 1.14.14.1
   19-oxo-testosterone + 2 H+ + O2 → estradiol-17beta + formate + H2O  (cytosol)
   Genes: CYP1B1 or CYP2U1 or CYP2S1 or CYP3A7-CYP3A51P

4. HMR_2042, EC 1.14.14.1
   estradiol-17beta + H+ + NADPH + O2 → 2-hydroxyestradiol-17beta + H2O + NADP+  (cytosol)
   Genes: CYP1B1 or CYP2U1 or CYP2S1
   Evidence: PMID 9380738

5. HMR_2044, EC 2.1.1.6
   2-hydroxy-3-methoxy-17beta-estradiol + H+ + SAH ⇌ 2-hydroxyestradiol-17beta + SAM  (cytosol)
   Genes: COMT or LRRC51 or TOMT
   Evidence: PMID 9380738, 11559542

6. HMR_2045, EC 2.1.1.6
   2-hydroxyestradiol-17beta + SAM ⇌ 2-methoxyestradiol-17beta + H+ + SAH  (cytosol)
   Genes: COMT or LRRC51 or TOMT
   Evidence: PMID 11559542

7. HMR_2099, EC 1.11.1.7, 1.11.1.8, 1.11.2.2
   17beta-estradiol-2,3-semiquinone + 2 H+ + H2O ⇌ 2-hydroxyestradiol-17beta + H2O2  (cytosol)
   Genes: PRDX6

8. HMR_2032, EC 1.14.14.1
   4-androstene-3,17-dione + 2 H+ + O2 → 19-hydroxyandrostenedione + H2O  (cytosol)
   Genes: CYP1B1 or CYP2U1 or CYP2S1 or CYP3A7-CYP3A51P

9. HMR_2033, EC 1.14.14.1
   19-hydroxyandrostenedione + 2 H+ + O2 → 19-oxoandrostenedione + 2 H2O  (cytosol)
   Genes: CYP1B1 or CYP2U1 or CYP2S1 or CYP3A7-CYP3A51P

10. HMR_2034, EC 1.14.14.1
   19-oxoandrostenedione + 2 H+ + O2 → estrone + formate + H2O  (cytosol)
   Genes: CYP1B1 or CYP2U1 or CYP2S1 or CYP3A7-CYP3A51P

11. HMR_2036, EC 1.1.1.62
   estrone + H+ + NADPH → estradiol-17beta + NADP+  (cytosol)
   Genes: HSD17B7 or HSD17B12 or HSD17B11 or HSD17B8
   Evidence: PMID 19027824

12. HMR_2053, EC 1.14.14.1
   estrone + H+ + NADPH + O2 → 16alpha-hydroxyestrone + H2O + NADP+  (cytosol)
   Genes: CYP1B1 or CYP2U1 or CYP2S1
   Evidence: PMID 12038704, 10337002

13. HMR_2038, EC 3.1.6.1, 3.1.6.2
   estrone 3-sulfate + H2O → estrone + H+ + sulfate  (cytosol)
   Genes: ARSD or STS

14. HMR_2043, EC 1.14.14.1
   estradiol-17beta + H+ + NADPH + O2 → 2-hydroxyestradiol-17beta + H2O + NADP+  (endoplasmic reticulum)
   Genes: CYP1B1 or CYP2U1 or CYP2S1
   Evidence: PMID 9380738

15. HMR_2052, EC 2.1.1.6
   4-hydroxyestrone + SAM ⇌ 4-methoxyestrone + H+ + SAH  (cytosol)
   Genes: COMT or LRRC51 or TOMT
   Evidence: PMID 9380738, 11559542

16. HMR_2054, EC 1.14.14.1
   estrone + H+ + NADPH + O2 → 16alpha-hydroxyestrone + H2O + NADP+  (endoplasmic reticulum)
   Genes: CYP1B1 or CYP2U1 or CYP2S1
   Evidence: PMID 12038704, 10337002

17. HMR_2059, EC 2.1.1.6
   2-hydroxyestrone + SAM ⇌ 2-methoxyestrone + H+ + SAH  (endoplasmic reticulum)
   Genes: COMT or LRRC51 or TOMT
   Evidence: PMID 11559542, 9380738

18. HMR_2060, EC 2.1.1.6
   2-hydroxy-3-methoxyestrone + H+ + SAH ⇌ 2-hydroxyestrone + SAM  (cytosol)
   Genes: COMT or LRRC51 or TOMT
   Evidence: PMID 9380738, 11559542

19. HMR_2058, EC 2.1.1.6
   2-hydroxyestrone + SAM ⇌ 2-methoxyestrone + H+ + SAH  (cytosol)
   Genes: COMT or LRRC51 or TOMT
   Evidence: PMID 11559542, 9380738

20. HMR_2061, EC 1.11.1.7, 1.11.1.8, 1.11.2.2
   2-hydroxyestrone + H2O2 ⇌ estrone-2,3-semiquinone + 2 H+ + H2O  (cytosol)
   Genes: PRDX6

21. HMR_2063, EC 1.11.1.7, 1.11.1.8, 1.11.2.2
   2-hydroxyestrone + H2O2 ⇌ estrone-2,3-semiquinone + 2 H+ + H2O  (endoplasmic reticulum)
   Genes: PRDX6

22. HMR_2068, EC 2.5.1.18
   2-hydroxyestrone-1-S-glutathione ⇌ estrone-2,3-quinone + GSH  (cytosol)
   Genes: GSTP1 or GSTZ1 or GSTM3 or MGST3 or GSTO1 or GSTM4 or GSTK1
   Evidence: PMID 9380738, 12119004

23. HMR_2072, EC 2.5.1.18
   2-hydroxyestrone-4-S-glutathione ⇌ estrone-2,3-quinone + GSH  (cytosol)
   Genes: GSTP1 or GSTZ1 or GSTM3 or MGST3 or GSTO1 or GSTM4 or GSTK1
   Evidence: PMID 9380738

24. HMR_2083, EC 2.5.1.18
   4-hydroxyestrone-2-S-glutathione ⇌ estrone-3,4-quinone + GSH  (cytosol)
   Genes: GSTP1 or GSTZ1 or GSTM3 or MGST3 or GSTO1 or GSTM4 or GSTK1
   Evidence: PMID 9380738, 12119004

25. HMR_2095, EC 2.5.1.18
   17beta-estradiol-3,4-quinone + GSH ⇌ 4-hydroxy-17beta-estradiol-2-S-glutathione  (cytosol)
   Genes: GSTP1 or GSTZ1 or GSTM3 or MGST3 or GSTO1 or GSTM4 or GSTK1
   Evidence: PMID 12119004, 9380738

26. HMR_2106, EC 2.5.1.18
   17beta-estradiol-2,3-quinone + GSH ⇌ 2-hydroxy-17beta-estradiol-4-S-glutathione  (cytosol)
   Genes: GSTP1 or GSTZ1 or GSTM3 or MGST3 or GSTO1 or GSTM4 or GSTK1
   Evidence: PMID 9705753

27. HMR_2110, EC 2.5.1.18
   17beta-estradiol-2,3-quinone + GSH ⇌ 2-hydroxy-17beta-estradiol-1-S-glutathione  (cytosol)
   Genes: GSTP1 or GSTZ1 or GSTM3 or MGST3 or GSTO1 or GSTM4 or GSTK1
   Evidence: PMID 9380738

28. HMR_2069, EC 2.5.1.18
   2-hydroxyestrone-1-S-glutathione ⇌ estrone-2,3-quinone + GSH  (mitochondria)
   Genes: GSTP1 or GSTZ1 or GSTM3 or MGST3 or GSTO1 or GSTM4 or GSTK1
   Evidence: PMID 9380738, 12119004

29. HMR_2073, EC 2.5.1.18
   2-hydroxyestrone-4-S-glutathione ⇌ estrone-2,3-quinone + GSH  (mitochondria)
   Genes: GSTP1 or GSTZ1 or GSTM3 or MGST3 or GSTO1 or GSTM4 or GSTK1
   Evidence: PMID 9380738

30. HMR_2084, EC 2.5.1.18
   4-hydroxyestrone-2-S-glutathione ⇌ estrone-3,4-quinone + GSH  (mitochondria)
   Genes: GSTP1 or GSTZ1 or GSTM3 or MGST3 or GSTO1 or GSTM4 or GSTK1
   Evidence: PMID 9380738, 12119004

31. HMR_2096, EC 2.5.1.18
   17beta-estradiol-3,4-quinone + GSH ⇌ 4-hydroxy-17beta-estradiol-2-S-glutathione  (mitochondria)
   Genes: GSTP1 or GSTZ1 or GSTM3 or MGST3 or GSTO1 or GSTM4 or GSTK1
   Evidence: PMID 12119004, 9380738

32. HMR_2107, EC 2.5.1.18
   17beta-estradiol-2,3-quinone + GSH ⇌ 2-hydroxy-17beta-estradiol-4-S-glutathione  (mitochondria)
   Genes: GSTP1 or GSTZ1 or GSTM3 or MGST3 or GSTO1 or GSTM4 or GSTK1
   Evidence: PMID 9705753

33. HMR_2111, EC 2.5.1.18
   17beta-estradiol-2,3-quinone + GSH ⇌ 2-hydroxy-17beta-estradiol-1-S-glutathione  (mitochondria)
   Genes: GSTP1 or GSTZ1 or GSTM3 or MGST3 or GSTO1 or GSTM4 or GSTK1
   Evidence: PMID 9380738

34. HMR_2070, EC 2.5.1.18
   2-hydroxyestrone-1-S-glutathione ⇌ estrone-2,3-quinone + GSH  (endoplasmic reticulum)
   Genes: GSTP1 or GSTZ1 or GSTM3 or MGST3 or GSTO1 or GSTM4 or GSTK1
   Evidence: PMID 9380738, 12119004

35. HMR_2074, EC 2.5.1.18
   2-hydroxyestrone-4-S-glutathione ⇌ estrone-2,3-quinone + GSH  (endoplasmic reticulum)
   Genes: GSTP1 or GSTZ1 or GSTM3 or MGST3 or GSTO1 or GSTM4 or GSTK1
   Evidence: PMID 9380738

36. HMR_2085, EC 2.5.1.18
   4-hydroxyestrone-2-S-glutathione ⇌ estrone-3,4-quinone + GSH  (endoplasmic reticulum)
   Genes: GSTP1 or GSTZ1 or GSTM3 or MGST3 or GSTO1 or GSTM4 or GSTK1
   Evidence: PMID 9380738, 12119004

37. HMR_2097, EC 2.5.1.18
   17beta-estradiol-3,4-quinone + GSH ⇌ 4-hydroxy-17beta-estradiol-2-S-glutathione  (endoplasmic reticulum)
   Genes: GSTP1 or GSTZ1 or GSTM3 or MGST3 or GSTO1 or GSTM4 or GSTK1
   Evidence: PMID 12119004, 9380738

38. HMR_2108, EC 2.5.1.18
   17beta-estradiol-2,3-quinone + GSH ⇌ 2-hydroxy-17beta-estradiol-4-S-glutathione  (endoplasmic reticulum)
   Genes: GSTP1 or GSTZ1 or GSTM3 or MGST3 or GSTO1 or GSTM4 or GSTK1
   Evidence: PMID 9705753

39. HMR_2112, EC 2.5.1.18
   17beta-estradiol-2,3-quinone + GSH ⇌ 2-hydroxy-17beta-estradiol-1-S-glutathione  (endoplasmic reticulum)
   Genes: GSTP1 or GSTZ1 or GSTM3 or MGST3 or GSTO1 or GSTM4 or GSTK1
   Evidence: PMID 9380738

40. HMR_2071, EC 2.5.1.18
   2-hydroxyestrone-1-S-glutathione ⇌ estrone-2,3-quinone + GSH  (peroxisome)
   Genes: GSTP1 or GSTZ1 or GSTM3 or MGST3 or GSTO1 or GSTM4 or GSTK1
   Evidence: PMID 9380738, 12119004

41. HMR_2075, EC 2.5.1.18
   2-hydroxyestrone-4-S-glutathione ⇌ estrone-2,3-quinone + GSH  (peroxisome)
   Genes: GSTP1 or GSTZ1 or GSTM3 or MGST3 or GSTO1 or GSTM4 or GSTK1
   Evidence: PMID 9380738

42. HMR_2086, EC 2.5.1.18
   4-hydroxyestrone-2-S-glutathione ⇌ estrone-3,4-quinone + GSH  (peroxisome)
   Genes: GSTP1 or GSTZ1 or GSTM3 or MGST3 or GSTO1 or GSTM4 or GSTK1
   Evidence: PMID 9380738, 12119004

43. HMR_2098, EC 2.5.1.18
   17beta-estradiol-3,4-quinone + GSH ⇌ 4-hydroxy-17beta-estradiol-2-S-glutathione  (peroxisome)
   Genes: GSTP1 or GSTZ1 or GSTM3 or MGST3 or GSTO1 or GSTM4 or GSTK1
   Evidence: PMID 12119004, 9380738

44. HMR_2109, EC 2.5.1.18
   17beta-estradiol-2,3-quinone + GSH ⇌ 2-hydroxy-17beta-estradiol-4-S-glutathione  (peroxisome)
   Genes: GSTP1 or GSTZ1 or GSTM3 or MGST3 or GSTO1 or GSTM4 or GSTK1
   Evidence: PMID 9705753

45. HMR_2113, EC 2.5.1.18
   17beta-estradiol-2,3-quinone + GSH ⇌ 2-hydroxy-17beta-estradiol-1-S-glutathione  (peroxisome)
   Genes: GSTP1 or GSTZ1 or GSTM3 or MGST3 or GSTO1 or GSTM4 or GSTK1
   Evidence: PMID 9380738

46. HMR_2076, EC 1.11.1.7, 1.11.1.8, 1.11.2.2
   4-hydroxyestrone + H2O2 ⇌ estrone-3,4-semiquinone + 2 H+ + H2O  (cytosol)
   Genes: PRDX6

47. HMR_2078, EC 1.11.1.7, 1.11.1.8, 1.11.2.2
   4-hydroxyestrone + H2O2 ⇌ estrone-3,4-semiquinone + 2 H+ + H2O  (endoplasmic reticulum)
   Genes: PRDX6

48. Peroxidase (HMR_2088), EC 1.11.1.7, 1.11.1.8, 1.11.2.2
   17beta-estradiol-3,4-semiquinone + 2 H2O ⇌ 4-hydroxy-17beta-estradiol + H2O2  (cytosol)
   Genes: PRDX6

49. HMR_2048, EC 2.1.1.6
   4-hydroxy-17beta-estradiol + SAM ⇌ 4-methoxy-17beta-estradiol + H+ + SAH  (cytosol)
   Genes: COMT or LRRC51 or TOMT
   Evidence: PMID 9380738, 11559542

50. Peroxidase (HMR_2089), EC 1.11.1.7, 1.11.1.8, 1.11.2.2
   17beta-estradiol-3,4-semiquinone + 2 H2O ⇌ 4-hydroxy-17beta-estradiol + H2O2  (lysosome)
   Genes: PRDX6

51. HMR_2100, EC 1.11.1.7, 1.11.1.8, 1.11.2.2
   17beta-estradiol-2,3-semiquinone + 2 H+ + H2O ⇌ 2-hydroxyestradiol-17beta + H2O2  (lysosome)
   Genes: PRDX6

Genes: CYP1B1, CYP2U1, CYP2S1, CYP3A7-CYP3A51P, HSD17B7, HSD17B12, HSD17B11, HSD17B8, ARSD, STS, COMT, LRRC51, TOMT, PRDX6, GSTP1, GSTZ1, GSTM3, MGST3, GSTO1, GSTM4, GSTK1